Pathway: Carbon fixation in photosynthetic organisms - Mycobacterium marinum E11
KEGG pathway mmae00710
Organism: Mycobacterium marinum E11 (Prokaryotes > Bacteria > Actinomycetota > Mycobacterium)
The steps and any description are KEGG's general ones. This genome's genes are matched to them by orthology.
Only part of this genome's gene assignments is listed here.
Class: Metabolism > Energy metabolism

## Reductive pentose phosphate cycle (Calvin cycle) (module M00165, partly present)
1) CO2 + D-Ribulose 1,5-bisphosphate => 3-Phospho-D-glycerate. Reaction R00024.
2) 3-Phospho-D-glycerate => 3-Phospho-D-glyceroyl phosphate. ATP + 3-Phospho-D-glycerate <=> ADP + 3-Phospho-D-glyceroyl phosphate (R01512, EC 2.7.2.3). Catalysed by phosphoglycerate kinase: pgk (MMARE11_21620).
3) 3-Phospho-D-glyceroyl phosphate => D-Glyceraldehyde 3-phosphate. D-Glyceraldehyde 3-phosphate + Orthophosphate + NAD+ <=> 3-Phospho-D-glyceroyl phosphate + NADH + H+ (R01061, EC 1.2.1.12). Catalysed by glyceraldehyde 3-phosphate dehydrogenase (phosphorylating): gap (MMARE11_21610).
4) D-Glyceraldehyde 3-phosphate <=> Glycerone phosphate (R01015, EC 5.3.1.1). Catalysed by triosephosphate isomerase (TIM): tpi (MMARE11_21630).
5) D-Glyceraldehyde 3-phosphate + Glycerone phosphate => D-Fructose 1,6-bisphosphate. D-Fructose 1,6-bisphosphate <=> Glycerone phosphate + D-Glyceraldehyde 3-phosphate (R01068, EC 4.1.2.13). Catalysed by fructose-bisphosphate aldolase, class II: fba (MMARE11_06190).
6) D-Fructose 1,6-bisphosphate => D-Fructose 6-phosphate. D-Fructose 1,6-bisphosphate + H2O <=> D-Fructose 6-phosphate + Orthophosphate (R00762, EC 3.1.3.11). Catalysed by fructose-1,6-bisphosphatase II: glpX (MMARE11_41870).
7) D-Fructose 6-phosphate + D-Glyceraldehyde 3-phosphate <=> D-Erythrose 4-phosphate + D-Xylulose 5-phosphate (R01067, EC 2.2.1.1). Catalysed by transketolase: tkt (MMARE11_21760).
8) D-Erythrose 4-phosphate + Glycerone phosphate => Sedoheptulose 1,7-bisphosphate. Sedoheptulose 1,7-bisphosphate <=> Glycerone phosphate + D-Erythrose 4-phosphate (R01829, EC 4.1.2.13). Catalysed by fructose-bisphosphate aldolase, class II: fba.
9) From the product of step 7: D-Erythrose 4-phosphate + D-Fructose 6-phosphate => Sedoheptulose 7-phosphate + D-Glyceraldehyde 3-phosphate. Sedoheptulose 7-phosphate + D-Glyceraldehyde 3-phosphate <=> D-Erythrose 4-phosphate + D-Fructose 6-phosphate (R08575, EC 2.2.1.2). Catalysed by transaldolase: tal (MMARE11_21750).
10) From the product of step 8: Sedoheptulose 1,7-bisphosphate => Sedoheptulose 7-phosphate. Reaction R01845.
11) Sedoheptulose 7-phosphate + D-Glyceraldehyde 3-phosphate <=> D-Ribose 5-phosphate + D-Xylulose 5-phosphate (R01641, EC 2.2.1.1). Catalysed by transketolase: tkt.
12) D-Ribose 5-phosphate <=> D-Ribulose 5-phosphate (R01056, EC 5.3.1.6). Catalysed by ribose 5-phosphate isomerase B: rpiB (MMARE11_36960).
13) From the product of step 11: D-Xylulose 5-phosphate => D-Ribulose 5-phosphate. D-Ribulose 5-phosphate <=> D-Xylulose 5-phosphate (R01529, EC 5.1.3.1). Catalysed by ribulose-phosphate 3-epimerase: rpe (MMARE11_21390).
14) D-Ribulose 5-phosphate => D-Ribulose 1,5-bisphosphate. Reaction R01523.

## Further reactions
Oxaloacetate => (S)-Malate. (S)-Malate + NAD+ <=> Oxaloacetate + NADH + H+ (R00342, EC 1.1.1.37). Catalysed by malate dehydrogenase: mdh (MMARE11_40100).
Pyruvate => Phosphoenolpyruvate. ATP + Pyruvate + Orthophosphate <=> AMP + Phosphoenolpyruvate + Diphosphate (R00206, EC 2.7.9.1). Catalysed by pyruvate, orthophosphate dikinase: ppdK (MMARE11_41490).
